One subsystem of The Consensus Genome-Scale Metabolic Model of Yeast (tkn-tub/bioelectrodynamics), a genome-scale metabolic model of Saccharomyces cerevisiae S288C: 5 reactions and 4 genes.

1. itaconate-CoA ligase (ADP-forming), EC 6.2.1.5
   ATP + coenzyme A + itaconate <-> ADP + itaconyl-CoA + phosphate  (mitochondrion)
   Genes: LSC2 [YGR244C] and LSC1 [YOR142W]

2. spontaneous cis-aconitate(3-) to trans-aconitate
   cis-aconitate <-> trans-aconitate  (mitochondrion)

3. spontaneous cis-aconitate(3-) to trans-aconitate
   cis-aconitate <-> trans-aconitate  (cytoplasm)

4. trans-aconitate 3-methyltransferase, EC 2.1.1.145
   S-adenosyl-L-methionine + trans-aconitate -> (2E)-3-(methoxycarbonyl)pent-2-enedioic acid + S-adenosyl-L-homocysteine  (cytoplasm)
   Genes: TMT1 [YER175C]

5. 4-hydroxy-4-methyl-2-oxoglutarate pyruvate-lyase (pyruvate-forming), EC 4.1.3.17, 4.1.1.3
   4-hydroxy-4-methyl-2-oxoglutarate <-> 2 pyruvate  (cytoplasm)
   Genes: YER010C
   Note: added after new annotation (PR #142)

Subsystem: C5-branched dibasic acid metabolism